# Bacterial secretion system - Enterococcus faecium ATCC 8459 = NRRL B-2354
KEGG pathway efm03070
Organism: Enterococcus faecium ATCC 8459 = NRRL B-2354 (Prokaryotes > Bacteria > Bacilli > Enterococcus)
The steps and any description are KEGG's general ones. This genome's genes are matched to them by orthology.
Class: Environmental Information Processing > Membrane transport

Gram-negative bacteria secrete a wide range of proteins whose functions include biogenesis of organelles, such as pilli and flagella, nutrient acquisition, virulence, and efflux of drugs and other toxins. Six distinct secretion systems have been shown to mediate protein export through the inner and outer membranes of Gram-negative bacteria. These pathways are highly conserved throughout the Gram-negative bacterial species. In Gram-positive bacteria, secreted proteins are commonly translocated across the single membrane by the Sec pathway or the two-arginine (Tat) pathway.

Genes:
  M7W_2418: Preprotein translocase subunit SecE [K03073]
  M7W_943: Preprotein translocase subunit SecG [K03075]
  M7W_299: Preprotein translocase secY subunit [K03076]
  M7W_426: Preprotein translocase subunit YajC [K03210]
  M7W_1043: Inner membrane protein translocase component YidC, OxaA protein [K03217]
  M7W_2714: Inner membrane protein translocase component YidC, short form OxaI-like protein [K03217]
  M7W_970: Protein export cytoplasm protein SecA ATPase RNA helicase [K03070; EC 7.4.2.8]
  M7W_331: Signal recognition particle receptor protein FtsY (alpha subunit) [K03110]
  M7W_1088: Signal recognition particle, subunit Ffh SRP54 [K03106; EC 3.6.5.4]
